68892.124 (emmamglass/ProbioticsAndWomensHealth): Pentose and glucuronate interconversions
Organism: Streptococcus infantis
3 reactions and 3 genes.
The model file names no subsystems; reactions are grouped by the subsystem or pathway that their identifiers have in BiGG, VMH, KEGG or MetaCyc, so a group may be only a fragment of its pathway.
Identifiers like strn:SNAG_1096 are KEGG genes, often of other species, which seem to stand in for this genome's matching genes.

- Ribitol 5-phosphate + NADP ⇌ D-Ribulose5-phosphate + NADPH + H+ in the cytosol. D-Ribitol-5-phosphate:NADP+ 2-oxidoreductase (EC 1.1.1.137, 1.1.1.405), encoded by strn:SNAG_1096.
- CTP + Ribitol 5-phosphate ⇌ CDP-ribitol + PPi in the cytosol. CTP:D-ribitol-5-phosphate cytidylyltransferase (EC 2.7.7.40), encoded by smb:smi_1228.
- UTP + Glucose-1-phosphate ⇌ PPi + UDP-glucose in the cytosol. GALU (EC 2.7.7.9), encoded by stv:V470_00680.

Genes: strn:SNAG_1096, smb:smi_1228, stv:V470_00680